AGORA2 Streptococcus mitis SK575: Nucleotide salvage pathway
Organism: Streptococcus mitis SK575
4 reactions and 7 genes.

1. Adenine Phosphoribosyltransferase, EC 2.4.2.7, 2.4.2.8
   Adenine + 5-Phospho-alpha-D-ribose 1-diphosphate -> AMP + Diphosphate  (cytosol)
   Genes: KK076_RS07090 [WP_001049318.1] or HMPREF1048_RS04220

2. Guanine Phosphoribosyltransferase, EC 2.4.2.22, 2.4.2.7, 2.4.2.8
   Guanine + 5-Phospho-alpha-D-ribose 1-diphosphate -> GMP + Diphosphate  (cytosol)
   Genes: HMPREF1048_RS06500

3. Hypoxanthine Phosphoribosyltransferase (Hypoxanthine), EC 2.4.2.8
   Hypoxanthine + 5-Phospho-alpha-D-ribose 1-diphosphate -> IMP + Diphosphate  (cytosol)
   Genes: HMPREF1048_RS06500

4. uracil phosphoribosyltransferase, EC 2.4.2.9
   5-Phospho-alpha-D-ribose 1-diphosphate + uracil -> Diphosphate + UMP  (cytosol)
   Genes: (upp [WP_000515974.1] or HMPREF1048_RS11490 or WP_025171955.1 or HMPREF1048_RS09810) and HMPREF1048_RS09810

Genes: KK076_RS07090, HMPREF1048_RS04220, HMPREF1048_RS06500, upp, HMPREF1048_RS11490, WP_025171955.1, HMPREF1048_RS09810